Purine metabolism in [Firmicutes] bacterium CAG:449 (metagenomic species pangenome msp_0886)
Subsystem of Gut microbiome atlas model msp_0886, a genome-scale metabolic model of [Firmicutes] bacterium CAG:449 (metagenomic species pangenome msp_0886). It holds 52 reactions.
The model file names no subsystems; reactions are grouped by the subsystem or pathway that their identifiers have in BiGG, VMH, KEGG or MetaCyc, so a group may be only a fragment of its pathway.

- H2O + ATP => ADP + Phosphate + H+ in the cytosol. ATP phosphohydrolase (protein-secreting) (EC 3.6.1.3, 3.6.1.5, 3.6.1.8, 3.6.1.15, 3.6.3.1, 3.6.3.2, 3.6.3.3, 3.6.3.4, 3.6.3.5, 3.6.3.6, 3.6.3.7, 3.6.3.8, 3.6.3.9, 3.6.3.10, 3.6.3.11, 3.6.3.12, 3.6.3.14, 3.6.3.15, 3.6.3.16, 3.6.3.17, 3.6.3.18, 3.6.3.19, 3.6.3.20, 3.6.3.21, 3.6.3.22, 3.6.3.23, 3.6.3.24, 3.6.3.25, 3.6.3.26, 3.6.3.27, 3.6.3.28, 3.6.3.29, 3.6.3.30, 3.6.3.31, 3.6.3.32, 3.6.3.33, 3.6.3.34, 3.6.3.35, 3.6.3.36, 3.6.3.37, 3.6.3.38, 3.6.3.39, 3.6.3.40, 3.6.3.41, 3.6.3.42, 3.6.3.43, 3.6.3.44, 3.6.3.46, 3.6.3.47, 3.6.3.48, 3.6.3.49, 3.6.3.50, 3.6.3.51, 3.6.3.52, 3.6.3.53, 3.6.4.1, 3.6.4.2, 3.6.4.3, 3.6.4.4, 3.6.4.5, 3.6.4.6, 3.6.4.7, 3.6.4.8, 3.6.4.9, 3.6.4.10, 3.6.4.11, 3.6.1.-), no gene assigned.
- ATP + AMP <=> 2 ADP in the cytosol. ATP:AMP phosphotransferase (EC 2.7.4.3), no gene assigned.
- H2O + 2 H+ + Urea => CO2 + 2 NH3 in the cytosol. Urea amidohydrolase (EC 3.5.1.5), no gene assigned.
- H2O + AMP <=> ribose-5-phosphate + Adenine in the cytosol. AMP phosphoribohydrolase (EC 3.2.2.4), no gene assigned.
- PRPP + Adenine => PPi + AMP in the cytosol. AMP:pyrophosphate phosphoribosyltransferase (EC 2.4.2.7, 2.4.2.8), no gene assigned.
- H2O + Adenosine <=> D-Ribose + Adenine in the cytosol. Adenosine ribohydrolase (EC 3.2.2.1, 3.2.2.7, 3.2.2.8), no gene assigned.
- H2O + Guanosine <=> D-Ribose + Guanine in the cytosol. Guanosine ribohydrolase (EC 3.2.2.1, 3.2.2.8), no gene assigned.
- H2O + Inosine <=> D-Ribose + HYXN in the cytosol. Inosine ribohydrolase (EC 3.2.2.1, 3.2.2.2, 3.2.2.8), no gene assigned.
- H2O + Xanthosine <=> D-Ribose + XAN in the cytosol. Xanthosine ribohydrolase (EC 3.2.2.1, 3.2.2.8), no gene assigned.
- PRPP + XAN => PPi + XMP in the cytosol. XMP:pyrophosphate phosphoribosyltransferase (EC 2.4.2.22, 2.4.2.8), no gene assigned.
- H2O + NAD + IMP <=> NADH + H+ + XMP in the cytosol. IMP:NAD+ oxidoreductase (EC 1.1.1.205), no gene assigned.
- ATP + NH3 + XMP <=> PPi + AMP + H+ + GMP in the cytosol. Xanthosine-5'-phosphate:ammonia ligase (AMP-forming) (EC 6.3.4.1, 6.3.5.2), no gene assigned.
- ATP + GMP <=> ADP + GDP in the cytosol. ATP:(d)GMP phosphotransferase (EC 2.7.4.8), no gene assigned.
- H2O + GMP => Phosphate + H+ + Guanosine in the cytosol. Guanosine 5'-monophosphate phosphohydrolase (EC 3.1.3.5, 3.1.3.5), no gene assigned.
- Phosphate + H+ + Guanosine <=> Guanine + Ribose 1-phosphate in the cytosol. guanosine:orthophosphate ribosyltransferase (EC 2.4.2.1, 2.4.2.15), no gene assigned.
- PRPP + Guanine => PPi + GMP in the cytosol. GMP:pyrophosphate phosphoribosyltransferase (EC 2.4.2.7, 2.4.2.8, 2.4.2.22), no gene assigned.
- Phosphate + H+ + Deoxyguanosine <=> Guanine + deoxyribose-1-phosphate in the cytosol. Deoxyguanosine:orthophosphate ribosyltransferase (EC 2.4.2.1, 2.4.2.4), no gene assigned.
- Phosphate + H+ + Deoxyadenosine <=> Adenine + deoxyribose-1-phosphate in the cytosol. Deoxyadenosine:orthophosphate ribosyltransferase (EC 2.4.2.1, 2.4.2.4), no gene assigned.
- Phosphate + H+ + Adenosine <=> Adenine + Ribose 1-phosphate in the cytosol. Adenosine:orthophosphate ribosyltransferase (EC 2.4.2.1), no gene assigned.
- Phosphate + H+ + Inosine <=> HYXN + Ribose 1-phosphate in the cytosol. inosine:orthophosphate ribosyltransferase (EC 2.4.2.1, 2.4.2.15), no gene assigned.
- PRPP + HYXN => PPi + IMP in the cytosol. IMP:pyrophosphate phosphoribosyltransferase (EC 2.4.2.8), no gene assigned.
- H2O + IMP => Phosphate + H+ + Inosine in the cytosol. Inosine 5'-monophosphate phosphohydrolase (EC 3.1.3.5, 3.1.3.5), no gene assigned.
- GTP + L-Aspartate + IMP <=> Phosphate + GDP + 2 H+ + Adenylosuccinate in the cytosol. IMP:L-aspartate ligase (GDP-forming) (EC 6.3.4.4), no gene assigned.
- Adenylosuccinate <=> AMP + Fumarate in the cytosol. N6-(1,2-Dicarboxyethyl)AMP AMP-lyase (EC 4.3.2.2), no gene assigned.
- SAICAR <=> Fumarate + AICAR in the cytosol. 1-(5'-Phosphoribosyl)-5-amino-4-(N-succinocarboxamide)-imidazole (EC 4.3.2.2), no gene assigned.
- Phosphate + H+ + Deoxyinosine <=> HYXN + deoxyribose-1-phosphate in the cytosol. Deoxyinosine:orthophosphate ribosyltransferase (EC 2.4.2.1, 2.4.2.4), no gene assigned.
- Phosphate + H+ + Xanthosine <=> XAN + Ribose 1-phosphate in the cytosol. Xanthosine:orthophosphate ribosyltransferase (EC 2.4.2.1), no gene assigned.
- H2O + ATP + L-Glutamine + XMP => PPi + AMP + L-Glutamate + H+ + GMP in the cytosol. Xanthosine-5'-phosphate:L-glutamine amido-ligase (AMP-forming) (EC 6.3.5.2), no gene assigned.
- H2O + XMP => Phosphate + H+ + Xanthosine in the cytosol. Xanthosine 5'-phosphate phosphohydrolase (EC 3.1.3.5, 3.1.3.5), no gene assigned.
- H2O + AMP => Phosphate + H+ + Adenosine in the cytosol. Adenosine 5'-monophosphate phosphohydrolase (EC 3.1.3.5, 3.1.3.5), no gene assigned.
- H2O + GTP => PPi + GMP in the cytosol. Guanosine 5'-triphosphate pyrophosphohydrolase (EC 3.6.1.8, 3.6.1.19), no gene assigned.
- ATP + GTP => AMP + Guanosine 5'-triphosphate,3'-diphosphate in the cytosol. ATP:GTP 3'-pyrophosphotransferase (EC 2.7.6.5), no gene assigned.
- GDP + Phosphoenolpyruvate => Pyruvate + GTP in the cytosol. GTP:pyruvate O2-phosphotransferase (EC 2.7.1.40), no gene assigned.
- H2O + ITP => PPi + IMP in the cytosol. Inosine 5'-triphosphate pyrophosphohydrolase (EC 3.6.1.8, 3.6.1.19), no gene assigned.
- H2O + L-Glutamine + PRPP => PPi + L-Glutamate + 5-Phosphoribosylamine in the cytosol. 5-Phosphoribosylamine:pyrophosphate phosphoribosyltransferase (EC 2.4.2.14), no gene assigned.
- ATP + Glycine + 5-Phosphoribosylamine => ADP + Phosphate + H+ + GAR in the cytosol. 5-Phospho-D-ribosylamine:glycine ligase (ADP-forming) (EC 6.3.4.13), no gene assigned.
- H2O + XTP => PPi + XMP in the cytosol. XTP pyrophosphohydrolase (EC 3.6.1.19), no gene assigned.
- H2O + dITP => PPi + dIMP in the cytosol. 2'-Deoxyinosine-5'-triphosphate pyrophosphohydrolase (EC 3.6.1.19), no gene assigned.
- H2O + 2',3'-Cyclic AMP => 3'-AMP in the cytosol. 2',3'-Cyclic AMP 3'-nucleotidohydrolase (EC 3.1.4.16), no gene assigned.
- H2O + 3'-AMP => Phosphate + H+ + Adenosine in the cytosol. 3'-Adenosine monophosphate phosphohydrolase (EC 3.1.3.6), no gene assigned.
- PRPP + 5-Amino-4-imidazolecarboxyamide => PPi + AICAR in the cytosol. 1-(5'-Phosphoribosyl)-5-amino-4-imidazolecarboxamide:pyrophosphate (EC 2.4.2.7), no gene assigned.
- H2O + ATP + L-Glutamine + N-Formyl-GAR => ADP + Phosphate + L-Glutamate + H+ + 5'-Phosphoribosylformylglycinamidine in the cytosol. 5'-Phosphoribosylformylglycinamide:L-glutamine amido-ligase (EC 6.3.5.3), no gene assigned.
- ATP + 5'-Phosphoribosylformylglycinamidine <=> ADP + Phosphate + H+ + AIR in the cytosol. 2-(Formamido)-N1-(5-phosphoribosyl)acetamidine cyclo-ligase (EC 6.3.3.1), no gene assigned.
- ATP + L-Aspartate + 5'-Phosphoribosyl-4-carboxy-5-aminoimidazole => ADP + Phosphate + 2 H+ + SAICAR in the cytosol. 1-(5-Phosphoribosyl)-5-amino-4-carboxyimidazole:L-aspartate ligase (EC 6.3.2.6), no gene assigned.
- H2O + 2',3'-Cyclic GMP => Gp in the cytosol. 2',3'-Cyclic GMP 3'-nucleotidohydrolase (EC 3.1.4.16), no gene assigned.
- H2O + Gp => Phosphate + H+ + Guanosine in the cytosol. Guanosine 3'-phosphate phosphohydrolase (EC 3.1.3.6), no gene assigned.
- GTP + trdrd => H2O + dGTP + trdox in the cytosol. Ribonucleotide reductase: GTP (EC 1.17.4.2), no gene assigned.
- H2O + dGTP => PPi + dGMP in the cytosol. 2'-Deoxyguanosine 5'-triphosphate pyrophosphohydrolase (EC 3.6.1.19), no gene assigned.
- H2O + dGMP => Phosphate + H+ + Deoxyguanosine in the cytosol. 2'-Deoxyguanosine 5'-monophosphate phosphohydrolase (EC 3.1.3.5, 3.1.3.5), no gene assigned.
- H+ + Deoxyguanosine + Triphosphate => H2O + dGTP in the cytosol. dGTP triphosphohydrolase (EC 3.1.5.1), no gene assigned.
- ATP + dGMP <=> ADP + dGDP in the cytosol. ATP:(d)GMP phosphotransferase (EC 2.7.4.12, 2.7.4.8), no gene assigned.
- Phosphoenolpyruvate + dGDP => Pyruvate + dGTP in the cytosol. dATP:pyruvate O2-phosphotransferase (EC 2.7.1.40), no gene assigned.